One subsystem of Escherichia coli str. K-12 substr. MG1655 (BT287/gem_fork), a genome-scale metabolic model of Escherichia coli: 6 reactions and 9 genes.

reaction | equation | compartment | EC | gene rule | PMID
Glutaminase | L-Glutamine + H2O -> L-Glutamate + Ammonium | periplasm | 1.4.1.13, 1.4.7.1, 3.5.1.2 | ansB [b2957] | -
Glutaminase | L-Glutamine + H2O -> L-Glutamate + Ammonium | cytosol | 1.4.1.13, 1.4.7.1, 3.5.1.2 | glsA [b0485] or glsB [b1524] | -
Glutamate Decarboxylase | L-Glutamate + H+ -> 4-Aminobutanoate + CO2 | cytosol | 4.1.1.15 | gadA [b3517] or gadB [b1493] | -
Glutamate dehydrogenase (NADP) | L-Glutamate + H2O + Nicotinamide adenine dinucleotide phosphate <-> 2-Oxoglutarate + H+ + Nicotinamide adenine dinucleotide phosphate - reduced + Ammonium | cytosol | 1.4.1.13, 1.4.1.3, 1.4.1.4 | gdhA [b1761] or (gltD [b3213] and gltB [b3212]) | -
Glutamate synthase (NADPH) | 2-Oxoglutarate + L-Glutamine + H+ + Nicotinamide adenine dinucleotide phosphate - reduced -> 2 L-Glutamate + Nicotinamide adenine dinucleotide phosphate | cytosol | 1.4.1.13 | gltD [b3213] and gltB [b3212] | -
Glutamine synthetase | ATP + L-Glutamate + Ammonium -> ADP + L-Glutamine + H+ + Phosphate | cytosol | 6.3.1.2 | glnA [b3870] | -

Genes: glsA, glsB, gadA, gadB, ansB, gdhA, gltD, gltB, glnA

Subsystem: Glutamate Metabolism